One subsystem of GCA_003269275.1 (dienerlab/2026_strain_course), a genome-scale metabolic model of an organism or community that the file does not name: 8 reactions and 2 genes.

1. 4-Hydroxybenzaldehyde:NADP+ oxidoreductase, EC 1.2.1.96
   H2O + NADP + p-Hydroxybenzaldehyde <=> 2 H+ + NADPH + 4-Hydroxybenzoate  (cytosol)
   Genes: QLTS01000010_1_41

2. Phenylethylalcohol:NAD+ oxidoreductase, EC 1.1.1.1
   NAD + 2-phenylethanol <=> H+ + NADH + alpha-Tolualdehyde  (cytosol)
   Genes: QLTS01000008_1_85

3. 4-Hydroxyphenylethanol:NAD+ oxidoreductase, EC 1.1.1.1
   NAD + Tyrosol <=> H+ + NADH + 4-Hydroxyphenylacetaldehyde  (cytosol)
   Genes: QLTS01000008_1_85

4. p-Methylbenzaldehyde:NADP+ oxidoreductase, EC 1.2.1.28
   H2O + NADP + p-Tolualdehyde <=> 2 H+ + NADPH + Toluate  (cytosol)
   Genes: QLTS01000010_1_41

5. Benzaldehyde dehydrogenase, EC 1.2.1.28
   H2O + NAD + p-Tolualdehyde <=> 2 H+ + NADH + Toluate  (cytosol)
   Genes: QLTS01000010_1_41

6. rxn03934, EC 1.2.1.28
   H2O + NADP + o-Tolualdehyde <=> 2 H+ + NADPH + o-Toluate  (cytosol)
   Genes: QLTS01000010_1_41

7. rxn03935, EC 1.2.1.28
   H2O + NADP + m-Tolualdehyde <=> 2 H+ + NADPH + m-toluate  (cytosol)
   Genes: QLTS01000010_1_41

8. Benzaldehyde dehydrogenase, EC 1.2.1.28
   H2O + NAD + m-Tolualdehyde <=> 2 H+ + NADH + m-toluate  (cytosol)
   Genes: QLTS01000010_1_41

Subsystem: m-cresol degradation